One subsystem of AGORA2 Helicobacter pylori 83, a genome-scale metabolic model of Helicobacter pylori 83, version 2.01: 4 reactions and 1 gene.
Reactions are grouped by the subsystem they have in other AGORA2 strains.

reaction | equation | compartment | EC | gene rule | PMID
GD1b synthase | CMP-N-acetyl-beta-neuraminate(2-) + ganglioside GM1 <-> CMP + GD1b + H+ | cytoplasm | - | HMPREF0462_RS04735 | -
GD2 synthase | N-Acetyl-D-galactosaminyl-1,4-beta-N-acetylneuraminyl-2,3-alpha-D- galactosyl-1,4-beta-D-glucosylceramide + CMP-N-acetyl-beta-neuraminate(2-) <-> CMP + GD2 + H+ | cytoplasm | - | HMPREF0462_RS04735 | -
GQ1 synthase | CMP-N-acetyl-beta-neuraminate(2-) + GT1a <-> CMP + GQ1 + H+ | cytoplasm | - | HMPREF0462_RS04735 | -
GT1b synthase | CMP-N-acetyl-beta-neuraminate(2-) + N-acetylneuraminosyl-D-galactosyl-N-acetyl-D-galactosaminyl-(N-acetylneuraminosyl)-D-galactosyl-D-glucosylceramide dianion <-> CMP + GT1b + H+ | cytoplasm | - | HMPREF0462_RS04735 | -

Subsystem: O-glycan degradation